One subsystem of MIT1002-GEM (C-CoMP-STC/GEM-mit1002), a genome-scale metabolic model of an organism or community that the file does not name: 7 reactions and 4 genes.
The model file names no subsystems; reactions are grouped by the subsystem or pathway that their identifiers have in BiGG, VMH, KEGG or MetaCyc, so a group may be only a fragment of its pathway.

reaction | equation | compartment | EC | gene rule | PMID
P1,P5-bis(5'-adenosyl)pentaphosphate nucleotidohydrolase (ATP-forming) | H2O + Bis(5'-adenosyl) pentaphosphate <-> ATP + ADP | cytosol | 3.6.1.61 | G_WP_049586127.1 [WP_049586127.1] | -
ribonucleoside-diphosphate reductase (UDP) (glutaredoxin) | UDP + glutaredoxin (reduced) <-> H2O + dUDP + glutaredoxin (oxidized) | cytosol | - | grxC [WP_014948069.1] | -
ribonucleoside-diphosphate reductase (GDP) (glutaredoxin) | GDP + glutaredoxin (reduced) <-> H2O + dGDP + glutaredoxin (oxidized) | cytosol | - | grxC [WP_014948069.1] | -
nucleoside-triphosphatase (XTP) | H2O + XTP -> Phosphate + H+ + XDP | cytosol | 3.6.1.-, 3.6.1.15 | yjjX [WP_014951320.1] or yjjX [WP_014951320.1] | -
Gp4G hydrolase | H2O + GppppG <-> 2 GDP | cytosol | - | G_WP_049586127.1 [WP_049586127.1] | -
Nucleoside triphosphate pyrophosphorylase (dttp) | H2O + TTP -> PPi + 2 H+ + dTMP | cytosol | 3.6.1.- | mazG [WP_049586139.1] | -
ATP aminohydrolase | H2O + ATP + H+ -> NH3 + ITP | cytosol | 3.5.4.18 | - | -

Subsystem: Nucleotide Salvage Pathway